Biosynthesis of secondary metabolites - Cannabis sativa (hemp) (part 6 of 6)
KEGG pathway csav01110
Organism: Cannabis sativa (hemp) (Eukaryotes > Plants > Eudicots > Hemp family)
The steps and any description are KEGG's general ones. This genome's genes are matched to them by orthology.
Only part of this genome's gene assignments is listed here.

## Further reactions
- Dihydrokaempferol <=> Kaempferol. Dihydrokaempferol + 2-Oxoglutarate + Oxygen <=> Kaempferol + Succinate + CO2 + H2O (R03126, EC 1.14.20.6). Catalysed by flavonol synthase: 115717395.
- Kaempferol <=> Quercetin. Kaempferol + [Reduced NADPH---hemoprotein reductase] + Oxygen <=> Quercetin + [Oxidized NADPH---hemoprotein reductase] + H2O (R06538, EC 1.14.14.82). Catalysed by flavonoid 3'-monooxygenase: 115709313, 115709845, 115709933.
- Kaempferol <=> Kaempferol 3-O-glucoside. Kaempferol + UDP-glucose <=> Kaempferol 3-O-glucoside + UDP (R06611, EC 2.4.1.91). Catalysed by flavonol 3-O-glucosyltransferase: 115716326.
- Kaempferol 3-O-glucoside <=> Kaempferol 3-O-beta-D-glucosyl-(1->2)-beta-D-glucoside. Kaempferol 3-O-glucoside + UDP-glucose <=> Kaempferol 3-O-beta-D-glucosyl-(1->2)-beta-D-glucoside + UDP (R06804, EC 2.4.1.239). Catalysed by flavonol-3-O-glucoside/galactoside glucosyltransferase: 115697078, 115716562.
- Kaempferol 3-O-glucoside <=> Kaempferol-3-O-rutinoside. Kaempferol 3-O-glucoside + UDP-L-rhamnose <=> Kaempferol-3-O-rutinoside + UDP (R12046, EC 2.4.1.159). Catalysed by flavonol-3-O-glucoside L-rhamnosyltransferase: 115714100.
- Kaempferol-3-O-galactoside <=> Kaempferol 3-O-beta-D-glucosylgalactoside. Kaempferol-3-O-galactoside + UDP-glucose <=> Kaempferol 3-O-beta-D-glucosylgalactoside + UDP (R08128, EC 2.4.1.-). Catalysed by flavonol-3-O-glucoside/galactoside glucosyltransferase: 115697078, 115716562.
- cis-3,4-Leucopelargonidin <=> Dihydrokaempferol. cis-3,4-Leucopelargonidin + 2-Oxoglutarate + Oxygen <=> Dihydrokaempferol + Succinate + CO2 + H2O (R06540, EC 1.14.20.4). Catalysed by anthocyanidin synthase: 115716756.
- Fe-coproporphyrin III <=> Coproporphyrin III. Fe-coproporphyrin III + 2 H+ <=> Coproporphyrin III + Fe2+ (R11329, EC 4.99.1.9). Catalysed by protoporphyrin/coproporphyrin ferrochelatase: 115705600, 115719351.
- Aminofructose 6-phosphate <=> Iminoerythrose 4-phosphate. Aminofructose 6-phosphate + D-Ribose 5-phosphate <=> Iminoerythrose 4-phosphate + Sedoheptulose 7-phosphate (R06590, EC 2.2.1.1). Catalysed by transketolase: 115705596, 115705598.
- Cadaverine <=> 5-Aminopentanal. Cadaverine + H2O + Oxygen <=> 5-Aminopentanal + Ammonia + Hydrogen peroxide (R06740, EC 1.4.3.21). Catalysed by primary-amine oxidase: 115704512, 115709315, 115715836, 115715965.
- AMP <=> ADP. ADP + H2O <=> AMP + Orthophosphate (R00122, EC 3.6.1.5). Catalysed by apyrase: 115699057; apyrase: 115721690, 115722262.
- AMP <=> ADP. ATP + AMP <=> 2 ADP (R00127, EC 2.7.4.3). Catalysed by adenylate kinase: 115700487, 115702325, 115709638, 115710217, 115712577, 115725156; adenylate kinase: 115721004.
- AMP <=> IMP. AMP + H2O <=> IMP + Ammonia (R00181, EC 3.5.4.6). Catalysed by AMP deaminase: 115697031, 115697491.
- IMP <=> 1-(5'-Phosphoribosyl)-5-formamido-4-imidazolecarboxamide. IMP + H2O <=> 1-(5'-Phosphoribosyl)-5-formamido-4-imidazolecarboxamide (R01127, EC 3.5.4.10). Catalysed by phosphoribosylaminoimidazolecarboxamide formyltransferase / IMP cyclohydrolase: 115705688, 115706092.
- IMP <=> Xanthosine 5'-phosphate. IMP + NAD+ + H2O <=> Xanthosine 5'-phosphate + NADH + H+ (R01130, EC 1.1.1.205). Catalysed by IMP dehydrogenase: 133033594.
- Xanthosine 5'-phosphate <=> Xanthine. Xanthosine 5'-phosphate + Diphosphate <=> Xanthine + 5-Phospho-alpha-D-ribose 1-diphosphate (R02142, EC 2.4.2.8). Catalysed by hypoxanthine phosphoribosyltransferase: 115712548.
- Xanthosine 5'-phosphate <=> Xanthosine. Xanthosine 5'-phosphate + H2O <=> Xanthosine + Orthophosphate (R02719, EC 3.1.3.5). Catalysed by 5'/3'-nucleotidase: 115706996, 115722032, 115723085.
- L-Asparagine <=> L-Aspartate. L-Asparagine + H2O <=> L-Aspartate + Ammonia (R00485, EC 3.5.1.1). Catalysed by L-asparaginase / beta-aspartyl-peptidase: 115710174, 115710183, 115710266.
- Sulfate <=> Adenylyl sulfate. ATP + Sulfate <=> Diphosphate + Adenylyl sulfate (R00529, EC 2.7.7.4). Catalysed by 3'-phosphoadenosine 5'-phosphosulfate synthase: 115701777, 115714637, 115722121.
- L-Asparagine <=> L-Aspartate. ATP + L-Aspartate + L-Glutamine + H2O <=> AMP + Diphosphate + L-Asparagine + L-Glutamate (R00578, EC 6.3.5.4). Catalysed by asparagine synthase (glutamine-hydrolysing): 115712660, 115719630.
- N-Acetylornithine <=> L-Ornithine. N-Acetylornithine + H2O <=> Acetate + L-Ornithine (R00669, EC 3.5.1.14, 3.5.1.16). Catalysed by acetylornithine deacetylase: 115716471; aminoacylase: 115697073, 115702853, 115702854.
- (S)-Lactate <=> Pyruvate. (S)-Lactate + NAD+ <=> Pyruvate + NADH + H+ (R00703, EC 1.1.1.27). Catalysed by L-lactate dehydrogenase: 115716348, 115716905.
- Ethanol <=> Acetaldehyde. Ethanol + NADP+ <=> Acetaldehyde + NADPH + H+ (R00746, EC 1.1.1.2). Catalysed by alcohol dehydrogenase (NADP+): 115696860, 115697632, 115698079, 115722490.
- Ethanol <=> Acetaldehyde. Ethanol + NAD+ <=> Acetaldehyde + NADH + H+ (R00754, EC 1.1.1.1). Catalysed by alcohol dehydrogenase: 115697476, 115715801, 115716052; S-(hydroxymethyl)glutathione dehydrogenase / alcohol dehydrogenase: 115712915, 115714030, 115716320; alcohol dehydrogenase class-P: 115710644, 115714168.
- 5-Phosphoribosylamine <=> 5-Phospho-alpha-D-ribose 1-diphosphate. 5-Phosphoribosylamine + Diphosphate + L-Glutamate <=> L-Glutamine + 5-Phospho-alpha-D-ribose 1-diphosphate + H2O (R01072, EC 2.4.2.14). Catalysed by amidophosphoribosyltransferase: 115725389.
- L-Leucine <=> 4-Methyl-2-oxopentanoate. L-Leucine + 2-Oxoglutarate <=> 4-Methyl-2-oxopentanoate + L-Glutamate (R01090, EC 2.6.1.42). Catalysed by branched-chain amino acid aminotransferase: 115712225, 115712735, 115715790, 115716705, 115716886, 115716900, 115717084.
- Butanoyl-CoA <=> Crotonoyl-CoA. Butanoyl-CoA + FAD <=> FADH2 + Crotonoyl-CoA (R01175, EC 1.3.3.6, 1.3.8.7). Catalysed by acyl-CoA oxidase: 115699150, 115715988, 133029288; acyl-CoA dehydrogenase: 115722013.
- L-Asparagine <=> 3-Cyano-L-alanine. L-Asparagine <=> 3-Cyano-L-alanine + H2O (R01267, EC 3.5.5.4, 4.2.1.65). Catalysed by beta-cyano-L-alanine hydratase/nitrilase: 115701548, 115702867.
- Phenyllactate <=> Phenylpyruvate. Phenyllactate + NAD+ <=> Phenylpyruvate + NADH + H+ (R01370, EC 1.1.1.237). Catalysed by hydroxyphenylpyruvate reductase: 115697455, 115707836.
- Phenyllactate <=> Phenylpyruvate. Phenyllactate + NADP+ <=> Phenylpyruvate + NADPH + H+ (R01371, EC 1.1.1.237). Catalysed by hydroxyphenylpyruvate reductase: 115697455, 115707836.
- alpha-D-Glucose <=> beta-D-Glucose (R01602, EC 5.1.3.3). Catalysed by aldose 1-epimerase: 115700389, 115700685, 115700686, 115709569.
- beta-D-Glucose <=> beta-D-Glucose 6-phosphate. ATP + beta-D-Glucose <=> ADP + beta-D-Glucose 6-phosphate (R01600, EC 2.7.1.1). Catalysed by hexokinase: 115701945, 115705825, 115707547, 115720624.
- alpha-D-Glucose <=> alpha-D-Glucose 6-phosphate. ATP + alpha-D-Glucose <=> ADP + alpha-D-Glucose 6-phosphate (R01786, EC 2.7.1.1). Catalysed by hexokinase: 115701945, 115705825, 115707547, 115720624.
- (S)-3-Hydroxybutanoyl-CoA <=> Acetoacetyl-CoA. (S)-3-Hydroxybutanoyl-CoA + NAD+ <=> Acetoacetyl-CoA + NADH + H+ (R01975, EC 1.1.1.35). Catalysed by enoyl-CoA hydratase/3-hydroxyacyl-CoA dehydrogenase: 115702146, 115722169.
- 2-Hexaprenyl-3-methyl-5-hydroxy-6-methoxy-1,4-benzoquinone <=> Ubiquinone-6. 2-Hexaprenyl-3-methyl-5-hydroxy-6-methoxy-1,4-benzoquinone + S-Adenosyl-L-methionine <=> Ubiquinone-6 + S-Adenosyl-L-homocysteine (R02175, EC 2.1.1.64). Catalysed by polyprenyldihydroxybenzoate methyltransferase / 3-demethylubiquinol 3-O-methyltransferase: 115698611.
- N-Acetylornithine <=> N-Acetyl-L-glutamate 5-semialdehyde. N-Acetylornithine + 2-Oxoglutarate <=> N-Acetyl-L-glutamate 5-semialdehyde + L-Glutamate (R02283, EC 2.6.1.11). Catalysed by acetylornithine aminotransferase: 115710204.
- Cinnamaldehyde <=> Cinnamoyl-CoA. Cinnamaldehyde + CoA + NADP+ <=> Cinnamoyl-CoA + NADPH + H+ (R02506, EC 1.2.1.44). Catalysed by cinnamoyl-CoA reductase: 115707920.
- (+)-Neomenthol <=> (-)-Menthone. (+)-Neomenthol + NADP+ <=> (-)-Menthone + NADPH + H+ (R02548, EC 1.1.1.208). Catalysed by (+)-neomenthol dehydrogenase: 115706549, 115720733.
- Prunasin <=> Mandelonitrile. Prunasin + H2O <=> Mandelonitrile + D-Glucose (R02558, EC 3.2.1.21). Catalysed by beta-glucosidase: 115695748, 115698602, 115700010, 115700520, 115711164, 115712023, 115719620, 115722214; beta-glucosidase: 115705739, 115719163, 115719293, 115719357; beta-glucosidase: 115704625, 115706265, 115707797, 115709901, 115709902, 115709903.
- Long-chain acyl-CoA <=> Long-chain fatty acid. Long-chain acyl-CoA + H2O <=> Long-chain fatty acid + CoA (R09450, EC 3.1.2.2). Catalysed by acyl-coenzyme A thioesterase 1/2/4: 115706516.
- Long-chain acyl-CoA <=> Wax ester (R09474, EC 2.3.1.20). Catalysed by diacylglycerol/phytol O-acyltransferase: 115718991.
- Long-chain acyl-CoA <=> Long-chain alcohol. Long-chain acyl-CoA + 2 NADPH + 2 H+ <=> Long-chain alcohol + 2 NADP+ + CoA (R10104, EC 1.2.1.84). Catalysed by alcohol-forming fatty acyl-CoA reductase: 115699209, 115708343, 115718683, 115720620, 115720799, 115720811.
- Long-chain alcohol <=> Wax ester. Long-chain acyl-CoA + Long-chain alcohol <=> CoA + Wax ester (R13459, EC 2.3.1.75). Catalysed by long-chain-alcohol O-fatty-acyltransferase: 115724473.
- Tropine <=> Tropinone. Tropine + NADP+ <=> Tropinone + NADPH + H+ (R02832, EC 1.1.1.206). Catalysed by tropinone reductase I: 115696440, 115697188, 115697189, 115697798, 115707303, 115719631, 115719632, 115720606, 115720607, 133028911.
- Prunasin <=> Amygdalin. Prunasin + D-Glucose <=> Amygdalin + H2O (R02985, EC 3.2.1.21). Catalysed by beta-glucosidase: 115695748, 115698602, 115700010, 115700520, 115711164, 115712023, 115719620, 115722214; beta-glucosidase: 115705739, 115719163, 115719293, 115719357; beta-glucosidase: 115704625, 115706265, 115707797, 115709901, 115709902, 115709903.
- (S)-3-Hydroxybutanoyl-CoA <=> Crotonoyl-CoA. (S)-3-Hydroxybutanoyl-CoA <=> Crotonoyl-CoA + H2O (R03026, EC 4.2.1.17). Catalysed by enoyl-CoA hydratase: 115722320; enoyl-CoA hydratase/3-hydroxyacyl-CoA dehydrogenase: 115702146, 115722169.
- (S)-2-Methylbutanoyl-CoA <=> 2-Methylbut-2-enoyl-CoA. (S)-2-Methylbutanoyl-CoA + Acceptor <=> 2-Methylbut-2-enoyl-CoA + Reduced acceptor (R03172, EC 1.3.8.7). Catalysed by acyl-CoA dehydrogenase: 115722013.
- Links (S)-2-Methylbutanoyl-CoA and CoA. (S)-2-Methylbutanoyl-CoA + Enzyme N6-(dihydrolipoyl)lysine <=> CoA + [Dihydrolipoyllysine-residue (2-methylpropanoyl)transferase] S-(2-methylbutanoyl)dihydrolipoyllysine (R03174, EC 2.3.1.168). Catalysed by 2-oxoisovalerate dehydrogenase E2 component (dihydrolipoyl transacylase): 115722232.
- (R)-3-(4-Hydroxyphenyl)lactate <=> 3-(4-Hydroxyphenyl)pyruvate. (R)-3-(4-Hydroxyphenyl)lactate + NAD+ <=> 3-(4-Hydroxyphenyl)pyruvate + NADH + H+ (R03337, EC 1.1.1.237). Catalysed by hydroxyphenylpyruvate reductase: 115697455, 115707836.
- (R)-3-(4-Hydroxyphenyl)lactate <=> 3-(4-Hydroxyphenyl)pyruvate. (R)-3-(4-Hydroxyphenyl)lactate + NADP+ <=> 3-(4-Hydroxyphenyl)pyruvate + NADPH + H+ (R03339, EC 1.1.1.237). Catalysed by hydroxyphenylpyruvate reductase: 115697455, 115707836.
- Lathosterol <=> 5alpha-Cholest-8-en-3beta-ol (R03353, EC 5.3.3.5). Catalysed by cholestenol Delta-isomerase: 115711461.
- (3Z)-Phytochromobilin <=> Biliverdin. (3Z)-Phytochromobilin + 2 Oxidized ferredoxin <=> Biliverdin + 2 Reduced ferredoxin (R03678, EC 1.3.7.4). Catalysed by phytochromobilin:ferredoxin oxidoreductase: 115721362, 133032930.
- 5-Phosphoribosylamine <=> 5'-Phosphoribosylglycinamide. ATP + 5-Phosphoribosylamine + Glycine <=> ADP + Orthophosphate + 5'-Phosphoribosylglycinamide (R04144, EC 6.3.4.13). Catalysed by phosphoribosylamine---glycine ligase: 115720996.
- 5'-Phosphoribosylglycinamide <=> 5'-Phosphoribosyl-N-formylglycinamide. 10-Formyltetrahydrofolate + 5'-Phosphoribosylglycinamide <=> Tetrahydrofolate + 5'-Phosphoribosyl-N-formylglycinamide (R04325, EC 2.1.2.2). Catalysed by phosphoribosylglycinamide formyltransferase: 115707550.
- 5'-Phosphoribosyl-N-formylglycinamide <=> 2-(Formamido)-N1-(5'-phosphoribosyl)acetamidine. ATP + 5'-Phosphoribosyl-N-formylglycinamide + L-Glutamine + H2O <=> ADP + Orthophosphate + 2-(Formamido)-N1-(5'-phosphoribosyl)acetamidine + L-Glutamate (R04463, EC 6.3.5.3). Catalysed by phosphoribosylformylglycinamidine synthase: 115712684, 133030304.
- 2-(Formamido)-N1-(5'-phosphoribosyl)acetamidine <=> Aminoimidazole ribotide. ATP + 2-(Formamido)-N1-(5'-phosphoribosyl)acetamidine <=> ADP + Orthophosphate + Aminoimidazole ribotide (R04208, EC 6.3.3.1). Catalysed by phosphoribosylformylglycinamidine cyclo-ligase: 115708073, 133033211.
- 1-(5-Phospho-D-ribosyl)-5-amino-4-imidazolecarboxylate <=> Aminoimidazole ribotide. 1-(5-Phospho-D-ribosyl)-5-amino-4-imidazolecarboxylate <=> Aminoimidazole ribotide + CO2 (R04209, EC 4.1.1.21). Catalysed by phosphoribosylaminoimidazole carboxylase: 115719673.
- 1-(5-Phospho-D-ribosyl)-5-amino-4-imidazolecarboxylate <=> 1-(5'-Phosphoribosyl)-5-amino-4-(N-succinocarboxamide)-imidazole. ATP + 1-(5-Phospho-D-ribosyl)-5-amino-4-imidazolecarboxylate + L-Aspartate <=> ADP + Orthophosphate + 1-(5'-Phosphoribosyl)-5-amino-4-(N-succinocarboxamide)-imidazole (R04591, EC 6.3.2.6). Catalysed by phosphoribosylaminoimidazole-succinocarboxamide synthase: 115716107.
- 1-(5'-Phosphoribosyl)-5-amino-4-(N-succinocarboxamide)-imidazole <=> 1-(5'-Phosphoribosyl)-5-amino-4-imidazolecarboxamide. 1-(5'-Phosphoribosyl)-5-amino-4-(N-succinocarboxamide)-imidazole <=> Fumarate + 1-(5'-Phosphoribosyl)-5-amino-4-imidazolecarboxamide (R04559, EC 4.3.2.2). Catalysed by adenylosuccinate lyase: 115709549.
- 1-(5'-Phosphoribosyl)-5-amino-4-imidazolecarboxamide <=> 1-(5'-Phosphoribosyl)-5-formamido-4-imidazolecarboxamide. 10-Formyltetrahydrofolate + 1-(5'-Phosphoribosyl)-5-amino-4-imidazolecarboxamide <=> Tetrahydrofolate + 1-(5'-Phosphoribosyl)-5-formamido-4-imidazolecarboxamide (R04560, EC 2.1.2.3). Catalysed by phosphoribosylaminoimidazolecarboxamide formyltransferase / IMP cyclohydrolase: 115705688, 115706092.
- (2S,3S)-3-Hydroxy-2-methylbutanoyl-CoA <=> 2-Methylbut-2-enoyl-CoA. (2S,3S)-3-Hydroxy-2-methylbutanoyl-CoA <=> 2-Methylbut-2-enoyl-CoA + H2O (R04204, EC 4.2.1.17). Catalysed by enoyl-CoA hydratase: 115722320.
- (-)-Jasmonic acid <=> Methyl jasmonate. S-Adenosyl-L-methionine + (-)-Jasmonic acid <=> S-Adenosyl-L-homocysteine + Methyl jasmonate (R05759, EC 2.1.1.141). Catalysed by jasmonate O-methyltransferase: 115701091.
- Divinyl chlorophyllide a <=> Chlorophyllide. Divinyl chlorophyllide a + NADPH + H+ <=> Chlorophyllide + NADP+ (R06272, EC 1.3.1.75). Catalysed by divinyl chlorophyllide a 8-vinyl-reductase: 115722333.
- Chlorophyllide <=> Protochlorophyllide. Chlorophyllide + NADP+ <=> Protochlorophyllide + NADPH + H+ (R03845, EC 1.3.1.33). Catalysed by protochlorophyllide reductase: 115706229.
- Protochlorophyllide <=> Divinylprotochlorophyllide. Divinylprotochlorophyllide + NADPH + H+ <=> Protochlorophyllide + NADP+ (R06896, EC 1.3.1.75). Catalysed by divinyl chlorophyllide a 8-vinyl-reductase: 115722333.
- Chlorophyllide <=> Chlorophyll a. Chlorophyll a + H2O <=> Chlorophyllide + Phytol (R05618, EC 3.1.1.14). Catalysed by chlorophyllase: 115721858, 115724631.
- Chlorophyll a <=> Pheophytin a. Chlorophyll a + 2 H+ <=> Pheophytin a + Magnesium cation (R08584, EC 4.99.1.10). Catalysed by magnesium dechelatase: 115716985, 115723236.
- Chlorophyllide <=> Chlorophyll a. Chlorophyllide + Phytyl diphosphate <=> Chlorophyll a + Diphosphate (R06284, EC 2.5.1.62). Catalysed by chlorophyll/bacteriochlorophyll a synthase: 115697046.
- Chlorophyllide <=> 7(1)-Hydroxychlorophyllide a. Chlorophyllide + Oxygen + NADPH + H+ <=> 7(1)-Hydroxychlorophyllide a + H2O + NADP+ (R08203, EC 1.14.13.122). Catalysed by chlorophyllide a oxygenase: 133032633.
- 7(1)-Hydroxychlorophyllide a <=> Chlorophyllide b. 7(1)-Hydroxychlorophyllide a + Oxygen + NADPH + H+ <=> Chlorophyllide b + 2 H2O + NADP+ (R08204, EC 1.14.13.122). Catalysed by chlorophyllide a oxygenase: 133032633.
- Chlorophyllide b <=> Chlorophyll b. Chlorophyllide b + Phytyl diphosphate <=> Chlorophyll b + Diphosphate (R09067, EC 2.5.1.62). Catalysed by chlorophyll/bacteriochlorophyll a synthase: 115697046.
- Chlorophyll b <=> 7(1)-Hydroxychlorophyll a. 7(1)-Hydroxychlorophyll a + NAD+ <=> Chlorophyll b + NADH + H+ (R09069, EC 1.1.1.294). Catalysed by chlorophyll(ide) b reductase: 115705686, 115705760.
- 7(1)-Hydroxychlorophyll a <=> Chlorophyll a. 7(1)-Hydroxychlorophyll a + 2 Reduced ferredoxin + 2 H+ <=> Chlorophyll a + 2 Oxidized ferredoxin + H2O (R09071, EC 1.17.7.2). Catalysed by 7-hydroxymethyl chlorophyll a reductase: 115723359.
- Chlorophyll b <=> 7(1)-Hydroxychlorophyll a. 7(1)-Hydroxychlorophyll a + NADP+ <=> Chlorophyll b + NADPH + H+ (R09070, EC 1.1.1.294). Catalysed by chlorophyll(ide) b reductase: 115705686, 115705760.
- Chlorophyllide b <=> Chlorophyll b. Chlorophyll b + H2O <=> Chlorophyllide b + Phytol (R09068, EC 3.1.1.14). Catalysed by chlorophyllase: 115721858, 115724631.
- 7(1)-Hydroxychlorophyllide a <=> Chlorophyllide b. 7(1)-Hydroxychlorophyllide a + NAD+ <=> Chlorophyllide b + NADH + H+ (R08914, EC 1.1.1.294). Catalysed by chlorophyll(ide) b reductase: 115705686, 115705760.
- 7(1)-Hydroxychlorophyllide a <=> Chlorophyllide b. 7(1)-Hydroxychlorophyllide a + NADP+ <=> Chlorophyllide b + NADPH + H+ (R08915, EC 1.1.1.294). Catalysed by chlorophyll(ide) b reductase: 115705686, 115705760.
- Chlorophyllide <=> Pheophorbide a. Chlorophyllide + 2 H+ <=> Pheophorbide a + Magnesium cation (R09033, EC 4.99.1.10). Catalysed by magnesium dechelatase: 115716985, 115723236.
- Pheophorbide a <=> Red chlorophyll catabolite. Pheophorbide a + 2 Reduced ferredoxin + 2 H+ + Oxygen <=> Red chlorophyll catabolite + 2 Oxidized ferredoxin (R08921, EC 1.14.15.17). Catalysed by pheophorbide a oxygenase: 115701465.
- Bacteriochlorophyllide a <=> Geranylgeranyl bacteriochlorophyllide a. Geranylgeranyl diphosphate + Bacteriochlorophyllide a <=> Geranylgeranyl bacteriochlorophyllide a + Diphosphate (R11514, EC 2.5.1.133). Catalysed by chlorophyll/bacteriochlorophyll a synthase: 115697046.
- Divinyl chlorophyllide a <=> Divinylprotochlorophyllide. Divinyl chlorophyllide a + NADP+ <=> Divinylprotochlorophyllide + NADPH + H+ (R06286, EC 1.3.1.33). Catalysed by protochlorophyllide reductase: 115706229.
- (-)-Epiafzelechin <=> Pelargonidin. (-)-Epiafzelechin + 2 NADP+ <=> Pelargonidin + 2 NADPH + H+ (R06541, EC 1.3.1.77). Catalysed by anthocyanidin reductase: 115708131.
- (-)-Epicatechin <=> Cyanidin. (-)-Epicatechin + 2 NADP+ <=> Cyanidin + 2 NADPH + H+ (R06542, EC 1.3.1.77). Catalysed by anthocyanidin reductase: 115708131.
- Cyanidin <=> Leucocyanidin. Cyanidin + Succinate + CO2 + 2 H2O <=> Leucocyanidin + 2-Oxoglutarate + Oxygen + H+ (R05036, EC 1.14.20.4). Catalysed by anthocyanidin synthase: 115716756.
- Leucocyanidin <=> Taxifolin. Leucocyanidin + NADP+ <=> Taxifolin + NADPH + H+ (R03636, EC 1.1.1.219). Catalysed by bifunctional dihydroflavonol 4-reductase/flavanone 4-reductase: 115710150.
- Leucocyanidin <=> Taxifolin. Leucocyanidin + 2-Oxoglutarate + Oxygen <=> Taxifolin + Succinate + CO2 + H2O (R05723, EC 1.14.20.4). Catalysed by anthocyanidin synthase: 115716756.
- (-)-Epigallocatechin <=> Delphinidin. (-)-Epigallocatechin + 2 NADP+ <=> Delphinidin + 2 NADPH + H+ (R06543, EC 1.3.1.77). Catalysed by anthocyanidin reductase: 115708131.
- Delphinidin <=> Leucodelphinidin. Delphinidin + Succinate + CO2 + 2 H2O <=> Leucodelphinidin + 2-Oxoglutarate + Oxygen + H+ (R05037, EC 1.14.20.4). Catalysed by anthocyanidin synthase: 115716756.
- Leucodelphinidin <=> Dihydromyricetin. Leucodelphinidin + NADP+ <=> Dihydromyricetin + NADPH + H+ (R05038, EC 1.1.1.219). Catalysed by bifunctional dihydroflavonol 4-reductase/flavanone 4-reductase: 115710150.
- Lathosterol <=> 7-Dehydrocholesterol. Lathosterol + 2 Ferrocytochrome b5 + Oxygen + 2 H+ <=> 7-Dehydrocholesterol + 2 Ferricytochrome b5 + 2 H2O (R07215, EC 1.14.19.20). Catalysed by Delta7-sterol 5-desaturase: 115721732.
- 1,7-Dimethylxanthine <=> 1,7-Dimethyluric acid. 1,7-Dimethylxanthine + Oxygen + H2O <=> 1,7-Dimethyluric acid + Hydrogen peroxide (R07977, EC 1.17.3.2). Catalysed by xanthine dehydrogenase/oxidase: 115714805, 133036603.
- Primary fluorescent chlorophyll catabolite <=> Red chlorophyll catabolite. Primary fluorescent chlorophyll catabolite + 2 Oxidized ferredoxin <=> Red chlorophyll catabolite + 2 Reduced ferredoxin + 2 H+ (R09032, EC 1.3.7.12). Catalysed by red chlorophyll catabolite reductase: 115694861, 115695956, 115714846.
- Long-chain aldehyde <=> Alkane. Long-chain aldehyde <=> Alkane + CO (R09466, EC 4.1.99.5). Catalysed by aldehyde decarbonylase: 115702522, 115713279, 115713286, 133037222.
- (2E,6E)-Farnesol <=> trans,trans-Farnesyl phosphate. (2E,6E)-Farnesol + CTP <=> trans,trans-Farnesyl phosphate + CDP (R09849, EC 2.7.1.216). Catalysed by farnesol kinase: 115719607.
- (+)-Secoisolariciresinol <=> (-)-Lariciresinol. (+)-Secoisolariciresinol + NADP+ <=> (-)-Lariciresinol + NADPH + H+ (R10228, EC 1.23.1.4). Catalysed by pinoresinol/lariciresinol reductase: 115715730, 115715995, 115715996, 115716735.
- (-)-Lariciresinol <=> (-)-Pinoresinol. (-)-Lariciresinol + NADP+ <=> (-)-Pinoresinol + NADPH + H+ (R10227, EC 1.23.1.3). Catalysed by pinoresinol/lariciresinol reductase: 115715730, 115715995, 115715996, 115716735.
- (2E,6E)-Farnesol <=> 2-trans,6-trans-Farnesal. (2E,6E)-Farnesol + NAD+ <=> 2-trans,6-trans-Farnesal + NADH + H+ (R10412, EC 1.1.1.354). Catalysed by NAD+-dependent farnesol dehydrogenase: 115695988.
- Very-long-chain (3R)-3-hydroxyacyl-CoA <=> Very-long-chain 3-oxoacyl-CoA. Very-long-chain (3R)-3-hydroxyacyl-CoA + NADP+ <=> Very-long-chain 3-oxoacyl-CoA + NADPH + H+ (R10826, EC 1.1.1.330). Catalysed by 17beta-estradiol 17-dehydrogenase / very-long-chain 3-oxoacyl-CoA reductase: 115713927, 115714164, 115714165, 115715325.
- Very-long-chain (3R)-3-hydroxyacyl-CoA <=> Very-long-chain trans-2,3-dehydroacyl-CoA. Very-long-chain (3R)-3-hydroxyacyl-CoA <=> Very-long-chain trans-2,3-dehydroacyl-CoA + H2O (R10827, EC 4.2.1.134). Catalysed by very-long-chain (3R)-3-hydroxyacyl-CoA dehydratase: 115712929, 115719383, 133037324.
- Very-long-chain trans-2,3-dehydroacyl-CoA <=> Very-long-chain acyl-CoA. Very-long-chain acyl-CoA + NADP+ <=> Very-long-chain trans-2,3-dehydroacyl-CoA + NADPH + H+ (R10828, EC 1.3.1.93). Catalysed by very-long-chain enoyl-CoA reductase: 115697502.
- Bacteriochlorophyll a <=> Geranylgeranyl bacteriochlorophyllide a. Bacteriochlorophyll a + 3 NADP+ <=> Geranylgeranyl bacteriochlorophyllide a + 3 NADPH + 3 H+ (R11226, EC 1.3.1.111). Catalysed by geranylgeranyl diphosphate/geranylgeranyl-bacteriochlorophyllide a reductase: 115709045, 115718586.
- Dihydro-4-coumaroyl-CoA <=> Phloretin. Dihydro-4-coumaroyl-CoA + 3 Malonyl-CoA <=> Phloretin + 4 CoA + 3 CO2 (R12117, EC 2.3.1.74). Catalysed by chalcone synthase: 115699292, 115713254, 115724170.
- 9-Hydroxy-12-oxo-10(E),15(Z)-octadecadienoic acid <=> 9-Hydroxy-12-oxo-15(Z)-octadecenoic acid. 9-Hydroxy-12-oxo-10(E),15(Z)-octadecadienoic acid + NADPH + H+ <=> 9-Hydroxy-12-oxo-15(Z)-octadecenoic acid + NADP+ (R12141, EC 1.3.1.-). Catalysed by chloroplastic oxoene reductase: 115712426, 115712719, 115712720, 115714097.
- UDP-glucose <=> D-Glucose 1-phosphate. UDP-glucose + H2O <=> UMP + D-Glucose 1-phosphate (R00287, EC 3.6.1.9). Catalysed by ectonucleotide pyrophosphatase/phosphodiesterase family member 1/3: 115706812, 115706840.
- UDP-glucose <=> D-Glucose 1-phosphate. UTP + D-Glucose 1-phosphate <=> Diphosphate + UDP-glucose (R00289, EC 2.7.7.64, 2.7.7.9). Catalysed by UTP--glucose-1-phosphate uridylyltransferase: 115718719; UDP-sugar pyrophosphorylase: 115698731, 115709730.
- UDP-glucose <=> Amylose. UDP-glucose + Amylose <=> UDP + Amylose (R00292, EC 2.4.1.242). Catalysed by granule-bound starch synthase: 115704971, 115715608.
- D-Fructose <=> D-Fructose 6-phosphate. ATP + D-Fructose <=> ADP + D-Fructose 6-phosphate (R00760, EC 2.7.1.1, 2.7.1.4). Catalysed by hexokinase: 115701945, 115705825, 115707547, 115720624; fructokinase: 115706706, 115716775, 115722911, 115723147.
- UDP-glucose <=> Sucrose 6'-phosphate. UDP-glucose + D-Fructose 6-phosphate <=> UDP + Sucrose 6'-phosphate (R00766, EC 2.4.1.14). Catalysed by sucrose-phosphate synthase: 115698989, 115715680, 115722353, 115725268.
- Sucrose 6'-phosphate <=> Sucrose. Sucrose 6'-phosphate + H2O <=> Sucrose + Orthophosphate (R00805, EC 3.1.3.24). Catalysed by sucrose-6-phosphatase: 115700530, 115705752.
- Sucrose <=> D-Fructose. Sucrose + H2O <=> D-Fructose + D-Glucose (R00801, EC 3.2.1.26). Catalysed by beta-fructofuranosidase: 115699486, 115699684, 115705586, 115706860, 115707467, 115716254, 115725284.
- Sucrose <=> UDP-glucose. UDP-glucose + D-Fructose <=> UDP + Sucrose (R00806, EC 2.4.1.13). Catalysed by sucrose synthase: 115705483, 115714498, 115721870, 115722614, 133032653.
- UDP-glucose <=> alpha,alpha'-Trehalose 6-phosphate. UDP-glucose + alpha-D-Glucose 6-phosphate <=> UDP + alpha,alpha'-Trehalose 6-phosphate (R02737, EC 2.4.1.15). Catalysed by trehalose 6-phosphate synthase/phosphatase: 115697537, 115701042, 115706813, 115709630, 115712065, 115715194, 115716046, 115721806, 115723273, 115724944, 133038726.
- alpha,alpha'-Trehalose 6-phosphate <=> alpha,alpha-Trehalose. alpha,alpha'-Trehalose 6-phosphate + H2O <=> alpha,alpha-Trehalose + Orthophosphate (R02778, EC 3.1.3.12). Catalysed by trehalose 6-phosphate phosphatase: 115698132, 115705528, 115705821, 115714699, 115715987, 115717098; trehalose 6-phosphate synthase/phosphatase: 115697537, 115701042, 115706813, 115709630, 115712065, 115715194, 115716046, 115721806, 115723273, 115724944, 133038726.
- Links UDP-glucose and UDP-6-sulfoquinovose. UDP-glucose + Sulfite <=> UDP-6-sulfoquinovose + H2O (R05775, EC 3.13.1.1). Catalysed by UDP-sulfoquinovose synthase: 115707000.
- (S)-3-Methyl-2-oxopentanoic acid + Enzyme N6-(lipoyl)lysine <=> [Dihydrolipoyllysine-residue (2-methylpropanoyl)transferase] S-(2-methylbutanoyl)dihydrolipoyllysine + CO2 (R04225, EC 1.2.4.4). Catalysed by 2-oxoisovalerate dehydrogenase E1 component subunit beta: 115725600.
- Prephytoene diphosphate <=> all-trans-Phytoene + Diphosphate (R07270, EC 2.5.1.32). Catalysed by 15-cis-phytoene synthase: 115695877, 115699680, 115700738.
- Episterol + 2 Ferrocytochrome b5 + Oxygen + 2 H+ <=> 5,7,24(28)-Ergostatrienol + 2 Ferricytochrome b5 + 2 H2O (R07505). Catalysed by Delta7-sterol 5-desaturase: 115721732.
- Enzyme N6-(dihydrolipoyl)lysine + NAD+ <=> Enzyme N6-(lipoyl)lysine + NADH + H+ (R07618, EC 1.8.1.4). Catalysed by dihydrolipoyl dehydrogenase: 115722255, 115722513, 115723412.

## Other genes on the map
- 115722281: pyruvate, phosphate dikinase, chloroplastic [K01006; EC 2.7.9.1]
- 115697036: pyruvate decarboxylase 2 [K01568; EC 4.1.1.1]
- 115697498: pyruvate decarboxylase 1 [K01568; EC 4.1.1.1]
- 115718871: pyruvate decarboxylase 1-like [K01568; EC 4.1.1.1]
- 115721138: N-carbamoylputrescine amidase [K12251; EC 3.5.1.53]
- 115704553: cytochrome P450 734A1 [K15639; EC 1.14.-.-]
- 115706844: cytochrome P450 711A1 [K20771; EC 1.14.-.-]
- 115694907: gamma-glutamyl peptidase 3-like isoform X1 [K22314; EC 3.4.19.16]
- 115719792: gamma-glutamyl peptidase 5 [K22314; EC 3.4.19.16]
- 115724737: gamma-glutamyl peptidase 3 [K22314; EC 3.4.19.16]

## Modules complete in this genome
- Lysine biosynthesis, DAP aminotransferase pathway, aspartate => lysine (M00527)
- Tocopherol/tocotorienol biosynthesis, homogentisate + phytyl/geranylgeranyl-PP => tocopherol/tocotorienol (M00112)
- Jasmonic acid biosynthesis (M00113)
- Valine/isoleucine biosynthesis, pyruvate => valine / 2-oxobutanoate => isoleucine (M00019)
- Cysteine biosynthesis, serine => cysteine (M00021)
- Tryptophan biosynthesis, chorismate => tryptophan (M00023)
- Riboflavin biosynthesis, plants and bacteria, GTP => riboflavin/FMN/FAD (M00125)
- Ethylene biosynthesis, methionine => ethylene (M00368)
- C10-C20 isoprenoid biosynthesis, bacteria (M00364)
- C10-C20 isoprenoid biosynthesis, plants (M00366)
- Histidine biosynthesis, PRPP => histidine (M00026)
- Tyrosine biosynthesis, chorismate => arogenate => tyrosine (M00040)
- Flavanone biosynthesis, phenylalanine => naringenin (M00137)
- Flavonoid biosynthesis, naringenin => pelargonidin (M00138)
- Monolignol biosynthesis, phenylalanine/tyrosine => monolignol (M00039)
- Castasterone biosynthesis, plants, campesterol => castasterone (M00371)
- Glyoxylate cycle (M00012)
- Abscisic acid biosynthesis, plants, 9'-cis-neoxanthin/9-cis-violaxanthin => abscisic acid (M00372)
- Ascorbate biosynthesis, plants, fructose-6P => ascorbate (M00114)
- Threonine biosynthesis, aspartate => homoserine => threonine (M00018)
- Heme biosynthesis, plants and bacteria, glutamate => heme (M00121)
- C5 isoprenoid biosynthesis, mevalonate pathway (M00095)
- C5 isoprenoid biosynthesis, non-mevalonate pathway (M00096)
- Lycopene biosynthesis, geranylgeranyl-PP => lycopene (M00097)
- Leucine biosynthesis, 2-oxoisovalerate => 2-oxoisocaproate (M00432)
- Cannabidiol biosynthesis, malonyl-CoA => cannabidiol/dronabinol (M00894)
- Phenylalanine biosynthesis, chorismate => arogenate => phenylalanine (M00910)
- Gibberellin A12 biosynthesis, plants, GAPP => GA12 (M00927)
- Flavanone biosynthesis, p-coumaroyl-CoA => liquiritigenin (M00940)
- Phytosterol biosynthesis, squalene 2,3-epoxide => campesterol/sitosterol (M00917)
- Phylloquinone biosynthesis, chorismate (+ phytyl-PP) => phylloquinol (M00932)
- Plastoquinone biosynthesis, homogentisate + solanesyl-PP => plastoquinol (M00933)
- Melatonin biosynthesis, plants, tryptophan => serotonin => melatonin (M00936)
- Gibberellin A4/A1 biosynthesis, plants, GA12/GA53 => GA4/GA1 (M00928)
- Lutein biosynthesis, plants, lycopene => lutein (M01040)
- Xanthophyll cycle (M01046)
- Zeaxanthin biosynthesis, lycopene => beta-carotene => zeaxanthin (M01045)

## Related pathways
- Glycolysis / Gluconeogenesis; Citrate cycle (TCA cycle); Pentose phosphate pathway; Ascorbate and aldarate metabolism; Cutin, suberine and wax biosynthesis; Steroid biosynthesis; Ubiquinone and other terpenoid-quinone biosynthesis; Arginine biosynthesis; Purine metabolism; Caffeine metabolism; Alanine, aspartate and glutamate metabolism; Glycine, serine and threonine metabolism; Monobactam biosynthesis; Cysteine and methionine metabolism; Valine, leucine and isoleucine degradation; Valine, leucine and isoleucine biosynthesis; Lysine biosynthesis; Histidine metabolism; Tryptophan metabolism; Phenylalanine, tyrosine and tryptophan biosynthesis; Phosphonate and phosphinate metabolism; Cyanoamino acid metabolism; Starch and sucrose metabolism; Glycerophospholipid metabolism; alpha-Linolenic acid metabolism; Glyoxylate and dicarboxylate metabolism; Butanoate metabolism; Riboflavin metabolism; Pantothenate and CoA biosynthesis; Porphyrin metabolism; Terpenoid backbone biosynthesis; Indole alkaloid biosynthesis; Monoterpenoid biosynthesis; Diterpenoid biosynthesis; Brassinosteroid biosynthesis; Carotenoid biosynthesis; Zeatin biosynthesis; Sesquiterpenoid and triterpenoid biosynthesis; Phenylpropanoid biosynthesis; Flavonoid biosynthesis; Isoflavonoid biosynthesis; Flavone and flavonol biosynthesis; Stilbenoid, diarylheptanoid and gingerol biosynthesis; Isoquinoline alkaloid biosynthesis; Tropane, piperidine and pyridine alkaloid biosynthesis; Betalain biosynthesis; Glucosinolate biosynthesis; Biosynthesis of various plant secondary metabolites
